One subsystem of Path2Models BMID000000142597, a genome-scale metabolic model of Escherichia coli O104:H4 (strain 2009EL-2071): 21 reactions and 25 genes.
The model assigns no subsystems; reactions are grouped by the KEGG pathway of their KEGG reaction, so a group may be only a fragment of its pathway. Arrows are two-way because the pipeline did not curate directions.

1. 5,6-Dihydrouracil amidohydrolase, EC 3.5.2.2
   H2O + 5,6-dihydrouracil ⇌ H(+) + N-carbamoyl-beta-alaninate  (intracellular)
   Genes: O3O_20545
   KEGG R02269

2. pyruvate:pyruvate acetaldehydetransferase (decarboxylating), EC 2.2.1.6, 4.1.3.18
   H(+) + 2 pyruvate ⇌ CO(2) + 2-acetyllactate  (intracellular)
   Genes: O3O_00315 or O3O_00320 or O3O_04220 or O3O_04225 or O3O_25430 or O3O_25435
   KEGG R00006, R00226

3. 2,3-Dihydroxy-3-methylbutanoate:NADP+ oxidoreductase (isomerizing), EC 1.1.1.86
   H(+) + 2-acetyllactate + NADPH ⇌ NADP(+) + 2,3-dihydroxy-3-methylbutanoate  (intracellular)
   Genes: O3O_00345
   KEGG R03051, R04439

4. 2,3-Dihydroxy-3-methylbutanoate hydro-lyase, EC 4.2.1.9
   2,3-dihydroxy-3-methylbutanoate ⇌ H2O + 3-methyl-2-oxobutanoate  (intracellular)
   Genes: O3O_00330
   KEGG R01209, R04441

5. L-Valine:2-oxoglutarate aminotransferase, EC 2.6.1.42, 2.6.1.6
   3-methyl-2-oxobutanoate + L-glutamate ⇌ L-valine zwitterion + 2-oxoglutarate  (intracellular)
   Genes: O3O_00325 or O3O_17585 or O3O_24680
   KEGG R01214

6. 5,10-Methylenetetrahydrofolate:3-methyl-2-oxobutanoate hydroxymethyltransferase, EC 2.1.2.11
   (6R)-5,10-methylenetetrahydrofolate + H2O + 3-methyl-2-oxobutanoate ⇌ (6S)-5,6,7,8-tetrahydrofolate + 2-dehydropantoate  (intracellular)
   Genes: O3O_04490
   KEGG R01226

7. (R)-Pantoate:NADP+ 2-oxidoreductase, EC 1.1.1.169
   H(+) + NADPH + 2-dehydropantoate ⇌ NADP(+) + (R)-pantoate  (intracellular)
   Genes: O3O_05915
   KEGG R02472

8. (R)-Pantoate:beta-alanine ligase (AMP-forming), EC 6.3.2.1
   H(+) + diphosphate(3-) + AMP + (R)-pantothenate ⇌ beta-alanine zwitterion + ATP + (R)-pantoate  (intracellular)
   Genes: O3O_04485
   KEGG R02473

9. L-aspartate 1-carboxy-lyase (beta-alanine-forming), EC 4.1.1.11, 4.1.1.15
   H(+) + L-aspartate(1-) ⇌ CO(2) + beta-alanine zwitterion  (intracellular)
   Genes: O3O_12600 or O3O_24360 or O3O_04475
   KEGG R00489

10. Pantothenate amidohydrolase, EC 3.5.1.22
   H2O + (R)-pantothenate ⇌ beta-alanine zwitterion + (R)-pantoate  (intracellular)
   Genes: O3O_04485
   KEGG R02474

11. N-[(R)-4'-Phosphopantothenoyl]-L-cysteine carboxy-lyase, EC 4.1.1.36
   H(+) + N-[(R)-4-phosphonatopantothenoyl]-L-cysteinate ⇌ CO(2) + D-pantetheine 4'-phosphate  (intracellular)
   Genes: O3O_25025
   KEGG R03269

12. [Acyl-carrier-protein] 4'-pantetheine-phosphohydrolase, EC 3.1.4.14
   H2O + holo-[acyl-carrier protein] ⇌ apo-[acyl-carrier protein] + D-pantetheine 4'-phosphate  (intracellular)
   Genes: O3O_05800
   KEGG R01623

13. CoA:apo-[acyl-carrier-protein] pantetheinephosphotransferase, EC 2.7.8.-, 2.7.8.7
   CoA + apo-[acyl-carrier protein] ⇌ adenosine 3',5'-bisphosphate + holo-[acyl-carrier protein]  (intracellular)
   Genes: O3O_19055 or O3O_23965
   KEGG R01625

14. ATP:pantothenate 4'-phosphotransferase, EC 2.7.1.33, 2.7.1.34
   H(+) + D-pantetheine 4'-phosphate + ADP ⇌ pantetheine + ATP  (intracellular)
   Genes: O3O_01375
   KEGG R02971

15. ATP:pantetheine-4'-phosphate adenylyltransferase, EC 2.7.7.3
   H(+) + ATP + D-pantetheine 4'-phosphate ⇌ diphosphate(3-) + 3'-dephospho-CoA(2-)  (intracellular)
   Genes: O3O_25000
   KEGG R03035

16. ATP:dephospho-CoA 3'-phosphotransferase, EC 2.7.1.24
   H(+) + CoA + ADP ⇌ ATP + 3'-dephospho-CoA(2-)  (intracellular)
   Genes: O3O_04340
   KEGG R00130

17. Dephospho-CoA nucleotidohydrolase, EC 3.6.1.9
   H2O + 3'-dephospho-CoA(2-) ⇌ 2 H(+) + AMP + D-pantetheine 4'-phosphate  (intracellular)
   Genes: O3O_25000
   KEGG R03036

18. (R)-4'-Phosphopantothenate:L-cysteine ligase, EC 6.3.2.5
   H(+) + diphosphate(3-) + AMP + N-[(R)-4-phosphonatopantothenoyl]-L-cysteinate ⇌ ATP + (R)-4'-phosphopantothenate + L-cysteine zwitterion  (intracellular)
   Genes: O3O_25025
   KEGG R04230

19. (R)-4'-Phosphopantothenate:L-cysteine ligase, EC 6.3.2.5
   (R)-4'-phosphopantothenate + L-cysteine zwitterion + CTP(3-) ⇌ H(+) + diphosphate(3-) + CMP + N-[(R)-4-phosphonatopantothenoyl]-L-cysteinate  (intracellular)
   Genes: O3O_25025
   KEGG R04231

20. ATP:pantothenate 4'-phosphotransferase, EC 2.7.1.33
   H(+) + N-[(R)-4-phosphonatopantothenoyl]-L-cysteinate + ADP ⇌ ATP + N-[(R)-pantothenoyl]-L-cysteinate  (intracellular)
   Genes: O3O_01375
   KEGG R04391

21. ATP:pantothenate 4'-phosphotransferase, EC 2.7.1.33
   H(+) + (R)-4'-phosphopantothenate + ADP ⇌ ATP + (R)-pantothenate  (intracellular)
   Genes: O3O_01375
   KEGG R03018

Genes: O3O_20545, O3O_00325, O3O_17585, O3O_24680, O3O_00330, O3O_00315, O3O_00320, O3O_04220, O3O_04225, O3O_25430, O3O_25435, O3O_04485, O3O_12600, O3O_24360, O3O_04475, O3O_04340, O3O_19055, O3O_23965, O3O_05800, O3O_01375, O3O_25025, O3O_05915, O3O_04490, O3O_00345, O3O_25000

Subsystem: Pantothenate and CoA biosynthesis